Metabolic pathways - Bacillus amyloliquefaciens IT-45 (part 5 of 8)
KEGG pathway bami01100
Organism: Bacillus amyloliquefaciens IT-45 (Prokaryotes > Bacteria > Bacilli > Bacillus)
Derived from the reference map by orthology, which does not show that the pathway is active here.

[Assimilatory nitrate reduction, nitrate => ammonia (module M00531, partly present)]
2. Nitrite <=> Ammonia. Ammonia + 3 NAD+ + 2 H2O <=> Nitrite + 3 NADH + 3 H+ (R00787, EC 1.7.1.4). Catalysed by nitrite reductase [NAD(P)H] small subunit: KSO_017910; nitrite reductase [NAD(P)H] large subunit: KSO_017905. Alternatively: Ammonia + 3 NADP+ + 2 H2O <=> Nitrite + 3 NADPH + 3 H+ (R00789, EC 1.7.1.4). Catalysed by nitrite reductase [NAD(P)H] small subunit: KSO_017910; nitrite reductase [NAD(P)H] large subunit: KSO_017905.

[Acylglycerol degradation (module M00098, partly present)]
1. Triacylglycerol <=> 1,2-Diacyl-sn-glycerol. Triacylglycerol + H2O <=> 1,2-Diacyl-sn-glycerol + Fatty acid (R02250, EC 3.1.1.3). Catalysed by triacylglycerol lipase: KSO_018155.
2. 1,2-Diacyl-sn-glycerol <=> 1-Acylglycerol. 1,2-Diacyl-sn-glycerol + H2O <=> 1-Acylglycerol + Fatty acid (R02687, EC 3.1.1.3). Catalysed by triacylglycerol lipase: KSO_018155.
3. 1-Acylglycerol <=> Glycerol. Reaction R01351. No gene is listed for this step.

[Guanine ribonucleotide degradation, GMP => Urate (module M00959, partly present)]
1. GMP <=> Guanosine. GMP + H2O <=> Guanosine + Orthophosphate (R01227, EC 3.1.3.5). Catalysed by 5'-nucleotidase: KSO_004405, KSO_015150; 2',3'-cyclic-nucleotide 2'-phosphodiesterase / 3'-nucleotidase / 5'-nucleotidase: KSO_015790.
2. Guanosine <=> Guanine. Guanosine + Orthophosphate <=> Guanine + alpha-D-Ribose 1-phosphate (R02147, EC 2.4.2.1). Catalysed by purine-nucleoside phosphorylase: KSO_008600; purine-nucleoside phosphorylase: deoD; purine-nucleoside/S-methyl-5'-thioadenosine phosphorylase / adenosine deaminase: KSO_011765.
3. Guanine <=> Xanthine. Reaction R01676. No gene is listed for this step.
4. Xanthine <=> Urate. Reaction R02103 or R02107. No gene is listed for this step.

[CDP-Abe biosynthesis, Glc-1P => CDP-Abe (module M01030, partly present)]
1. D-Glucose 1-phosphate <=> CDP-glucose. CTP + D-Glucose 1-phosphate <=> Diphosphate + CDP-glucose (R00956, EC 2.7.7.33). Catalysed by glucose-1-phosphate cytidylyltransferase: KSO_016065.
2. CDP-glucose <=> CDP-4-dehydro-6-deoxy-D-glucose. CDP-glucose <=> CDP-4-dehydro-6-deoxy-D-glucose + H2O (R02426, EC 4.2.1.45). Catalysed by CDP-glucose 4,6-dehydratase: KSO_016060.
3. CDP-4-dehydro-6-deoxy-D-glucose <=> CDP-4-dehydro-3,6-dideoxy-D-glucose. Reaction R03391 or R03392. No gene is listed for this step.
4. CDP-4-dehydro-3,6-dideoxy-D-glucose <=> CDP-abequose. Reaction R08711. No gene is listed for this step.

[Further reactions]
- Propenoyl-CoA <=> Propanoyl-CoA. Propanoyl-CoA + NADP+ <=> Propenoyl-CoA + NADPH + H+ (R00919, EC 1.3.1.-). Catalysed by acrylyl-CoA reductase (NADPH): KSO_016605.
- Propanoyl-CoA <=> (S)-Methylmalonyl-CoA. ATP + Propanoyl-CoA + HCO3- <=> ADP + Orthophosphate + (S)-Methylmalonyl-CoA (R01859, EC 6.4.1.3). Catalysed by propionyl-CoA carboxylase beta subunit: KSO_008285.
- (S)-Methylmalonyl-CoA <=> (R)-Methylmalonyl-CoA. (R)-Methylmalonyl-CoA <=> (S)-Methylmalonyl-CoA (R02765, EC 5.1.99.1). Catalysed by methylmalonyl-CoA/ethylmalonyl-CoA epimerase: KSO_008280.
- Catechol <=> 2-Hydroxymuconate semialdehyde. Catechol + Oxygen <=> 2-Hydroxymuconate semialdehyde (R00816, EC 1.13.11.2). Catalysed by catechol 2,3-dioxygenase: KSO_015600.
- 2-Hydroxymuconate <=> gamma-Oxalocrotonate (R03966, EC 5.3.2.6). Catalysed by 4-oxalocrotonate tautomerase: KSO_001705.
- 4-Methylcatechol <=> 2-Hydroxy-5-methyl-cis,cis-muconic semialdehyde. 4-Methylcatechol + Oxygen <=> 2-Hydroxy-5-methyl-cis,cis-muconic semialdehyde (R05295, EC 1.13.11.2). Catalysed by catechol 2,3-dioxygenase: KSO_015600.
- 2-Hydroxy-5-methyl-cis,cis-muconate <=> 2-Oxo-5-methyl-cis-muconate (R05389, EC 5.3.2.6). Catalysed by 4-oxalocrotonate tautomerase: KSO_001705.
- 3-Oxo-OPC8-CoA <=> OPC6-CoA. OPC6-CoA + Acetyl-CoA <=> CoA + 3-Oxo-OPC8-CoA (R07891, EC 2.3.1.16). Catalysed by acetyl-CoA acyltransferase: KSO_004190.
- 3-Oxo-OPC6-CoA <=> OPC4-CoA. OPC4-CoA + Acetyl-CoA <=> CoA + 3-Oxo-OPC6-CoA (R07895, EC 2.3.1.16). Catalysed by acetyl-CoA acyltransferase: KSO_004190.
- 3-Oxo-OPC4-CoA <=> (+)-7-Isojasmonic acid CoA. (+)-7-Isojasmonic acid CoA + Acetyl-CoA <=> CoA + 3-Oxo-OPC4-CoA (R07899, EC 2.3.1.16). Catalysed by acetyl-CoA acyltransferase: KSO_004190.
- Pyruvate <=> Oxaloacetate. ATP + Pyruvate + HCO3- <=> ADP + Orthophosphate + Oxaloacetate (R00344, EC 6.4.1.1). Catalysed by pyruvate carboxylase: KSO_012015.
- (2S)-Ethylmalonyl-CoA <=> (2R)-Ethylmalonyl-CoA (R09979, EC 5.1.99.1). Catalysed by methylmalonyl-CoA/ethylmalonyl-CoA epimerase: KSO_008280.
- 2-Oxoglutarate <=> L-Glutamate. L-Glutamate + NADP+ + H2O <=> 2-Oxoglutarate + Ammonia + NADPH + H+ (R00248, EC 1.4.1.13). Catalysed by glutamate synthase (NADPH) large chain: KSO_010055; glutamate synthase (NADPH) small chain: gltD (KSO_010060).
- D-Erythrose 4-phosphate + Glycerone phosphate <=> Sedoheptulose 1,7-bisphosphate. Sedoheptulose 1,7-bisphosphate <=> Glycerone phosphate + D-Erythrose 4-phosphate (R01829, EC 4.1.2.13). Catalysed by fructose-bisphosphate aldolase, class II: KSO_001885.
- Geranylgeranyl diphosphate <=> Prephytoene diphosphate. 2 Geranylgeranyl diphosphate <=> Diphosphate + Prephytoene diphosphate (R02065, EC 2.5.1.32). Catalysed by 15-cis-phytoene synthase: KSO_014380.
- Prephytoene diphosphate <=> 15-cis-Phytoene. Prephytoene diphosphate <=> Diphosphate + 15-cis-Phytoene (R04218, EC 2.5.1.32). Catalysed by 15-cis-phytoene synthase: KSO_014380.
- trans-Anhydromevalonate 5-phosphate <=> Isopentenyl phosphate. trans-Anhydromevalonate 5-phosphate <=> Isopentenyl phosphate + CO2 (R12895, EC 4.1.1.126). Catalysed by flavin prenyltransferase: KSO_017790.
- 5-Aminopentanoate <=> 5-Oxopentanoate. 5-Aminopentanoate + 2-Oxoglutarate <=> 5-Oxopentanoate + L-Glutamate (R02274, EC 2.6.1.48). Catalysed by 4-aminobutyrate aminotransferase / (S)-3-amino-2-methylpropionate transaminase / 5-aminovalerate transaminase: KSO_017615.
- 5-Oxopentanoate <=> Glutarate. 5-Oxopentanoate + NAD+ + H2O <=> Glutarate + NADH + H+ (R02401, EC 1.2.1.20). Catalysed by succinate-semialdehyde dehydrogenase / glutarate-semialdehyde dehydrogenase: KSO_017610.
- L-Lysine <=> D-Lysine (R00460, EC 5.1.1.10). Catalysed by amino-acid racemase: KSO_017005.
- L-2-Aminoadipate <=> 2-Oxoadipate. L-2-Aminoadipate + 2-Oxoglutarate <=> 2-Oxoadipate + L-Glutamate (R01939, EC 2.6.1.39). Catalysed by 2-aminoadipate transaminase: KSO_003380.
- Hydroxypyruvate <=> D-Glycerate. D-Glycerate + NAD+ <=> Hydroxypyruvate + NADH + H+ (R01388, EC 1.1.1.81). Catalysed by glyoxylate/hydroxypyruvate/2-ketogluconate reductase: KSO_003140.
- D-Glycerate <=> 2-Phospho-D-glycerate. D-Glycerate + ATP <=> 2-Phospho-D-glycerate + ADP (R08572, EC 2.7.1.165). Catalysed by glycerate 2-kinase: KSO_019340.
- Glycolate + Oxygen <=> Glyoxylate + Hydrogen peroxide (R00475, EC 1.1.3.15). Catalysed by glycolate dehydrogenase FAD-linked subunit: KSO_006175; glycolate dehydrogenase iron-sulfur subunit: KSO_006170.
- Glyoxylate + L-Glutamate <=> 2-Oxoglutarate + Glycine. Glycine + 2-Oxoglutarate <=> Glyoxylate + L-Glutamate (R00372, EC 2.6.1.-). Catalysed by 2-aminoadipate transaminase: KSO_003380.
- Glyoxylate <=> Glycine. L-Alanine + Glyoxylate <=> Pyruvate + Glycine (R00369, EC 2.6.1.-). Catalysed by 2-aminoadipate transaminase: KSO_003380.
- Hydroxypyruvate <=> D-Glycerate. D-Glycerate + NADP+ <=> Hydroxypyruvate + NADPH + H+ (R01392, EC 1.1.1.79, 1.1.1.81). Catalysed by glyoxylate/hydroxypyruvate/2-ketogluconate reductase: KSO_003140.
- Uridine <=> alpha-D-Ribose 1-phosphate. Uridine + Orthophosphate <=> Uracil + alpha-D-Ribose 1-phosphate (R01876, EC 2.4.2.2). Catalysed by pyrimidine-nucleoside phosphorylase: KSO_000825.
- 4-Hydroxy-3-polyprenylbenzoate <=> 2-Polyprenylphenol. 2-Polyprenylphenol + CO2 <=> 4-Hydroxy-3-polyprenylbenzoate (R04985, EC 4.1.1.98). Catalysed by flavin prenyltransferase: KSO_017790.
- 2-Methoxy-6-all-trans-polyprenyl-1,4-benzoquinol <=> 5-Methoxy-2-methyl-3-(all-trans-polyprenyl)benzene-1,4-diol. S-Adenosyl-L-methionine + 2-Methoxy-6-all-trans-polyprenyl-1,4-benzoquinol <=> S-Adenosyl-L-homocysteine + 5-Methoxy-2-methyl-3-(all-trans-polyprenyl)benzene-1,4-diol (R09737, EC 2.1.1.201). Catalysed by demethylmenaquinone methyltransferase / 2-methoxy-6-polyprenyl-1,4-benzoquinol methylase: ubiE.
- UDP-glucose <=> UDP-glucuronate. UDP-glucose + H2O + 2 NAD+ <=> UDP-glucuronate + 2 NADH + 2 H+ (R00286, EC 1.1.1.22). Catalysed by UDPglucose 6-dehydrogenase: KSO_002330, KSO_002705.
- Xylitol <=> D-Xylulose. Xylitol + NAD+ <=> D-Xylulose + NADH + H+ (R01896, EC 1.1.1.14). Catalysed by L-iditol 2-dehydrogenase: KSO_016500.
- D-Xylulose <=> D-Xylulose 5-phosphate. ATP + D-Xylulose <=> ADP + D-Xylulose 5-phosphate (R01639, EC 2.7.1.17). Catalysed by xylulokinase: KSO_010670.
- Cob(II)yrinate a,c diamide <=> Adenosyl cobyrinate a,c diamide. 2 ATP + 2 Cob(II)yrinate a,c diamide + [Reduced NADPH---hemoprotein reductase] <=> 2 Triphosphate + 2 Adenosyl cobyrinate a,c diamide + [Oxidized NADPH---hemoprotein reductase] (R12184, EC 2.5.1.17). Catalysed by cob(I)alamin adenosyltransferase: KSO_004020.
- (3S)-3-Hydroxyadipyl-CoA <=> 3-Oxoadipyl-CoA. (3S)-3-Hydroxyadipyl-CoA + NAD+ <=> 3-Oxoadipyl-CoA + NADH + H+ (R06941, EC 1.1.1.157). Catalysed by 3-hydroxybutyryl-CoA dehydrogenase: KSO_008175.
- 3-Oxoadipyl-CoA <=> Succinyl-CoA. Succinyl-CoA + Acetyl-CoA <=> CoA + 3-Oxoadipyl-CoA (R00829, EC 2.3.1.16). Catalysed by acetyl-CoA acyltransferase: KSO_004190.
- D-Fructose 6-phosphate <=> D-Mannose 6-phosphate. D-Mannose 6-phosphate <=> D-Fructose 6-phosphate (R00772, EC 5.3.1.8). Catalysed by mannose-6-phosphate isomerase: KSO_001135, KSO_002615, KSO_007290.
- Oxaloacetate <=> L-Aspartate. L-Aspartate + 2-Oxoglutarate <=> Oxaloacetate + L-Glutamate (R00355, EC 2.6.1.1). Catalysed by aspartate aminotransferase: KSO_009160; aspartate aminotransferase: KSO_014975.
- N-Acetyl-L-citrulline <=> L-Citrulline. N-Acetyl-L-citrulline + H2O <=> Acetate + L-Citrulline (R09107, EC 3.5.1.16). Catalysed by acetylornithine deacetylase: KSO_009575.
- Anthraniloyl-CoA <=> 2-Methylquinolin-4-ol. Anthraniloyl-CoA + 2 Malonyl-CoA <=> 2-Methylquinolin-4-ol + 3 CO2 + 3 CoA (R12049, EC 2.3.1.-). Catalysed by acyl carrier protein: KSO_008365, acpP (KSO_011480).
- Indoleglycerol phosphate <=> Indole. Indoleglycerol phosphate <=> Indole + D-Glyceraldehyde 3-phosphate (R02340, EC 4.2.1.20). Catalysed by tryptophan synthase alpha chain: trpA; tryptophan synthase beta chain: KSO_009020.
- Acetate <=> Acetyl-CoA. ATP + Acetate + CoA <=> AMP + Diphosphate + Acetyl-CoA (R00235, EC 6.2.1.1). Catalysed by acetyl-CoA synthetase: KSO_005650, KSO_005780.
- 5,10-Methylenetetrahydrofolate <=> 5-Methyltetrahydrofolate. 5-Methyltetrahydrofolate + NAD+ <=> 5,10-Methylenetetrahydrofolate + NADH + H+ (R07168, EC 1.5.1.54). Catalysed by methionine synthase / methylenetetrahydrofolate reductase (NADH): KSO_014340.
- 2-Oxo-3-hydroxy-4-phosphobutanoate <=> O-Phospho-4-hydroxy-L-threonine. O-Phospho-4-hydroxy-L-threonine + 2-Oxoglutarate <=> 2-Oxo-3-hydroxy-4-phosphobutanoate + L-Glutamate (R05085, EC 2.6.1.52). Catalysed by phosphoserine aminotransferase: KSO_014735.
- L-4-Hydroxyphenylglycine + L-Arginine + L-Serine <=> Nocardicin G. 5 ATP + 3 L-4-Hydroxyphenylglycine + L-Arginine + L-Serine + H2O <=> 5 AMP + 5 Diphosphate + Nocardicin G + L-4-Hydroxyphenylglycyl-L-arginine (R10880). Catalysed by MbtH protein: KSO_004645.
- Thiamin monophosphate <=> Thiamine. Thiamin monophosphate + H2O <=> Thiamine + Orthophosphate (R02135, EC 3.1.3.1, 3.1.3.100). Catalysed by alkaline phosphatase: KSO_015040; ribosome biogenesis GTPase / thiamine phosphate phosphatase: KSO_011550.
- Thiamine <=> Thiamin diphosphate. ATP + Thiamine <=> AMP + Thiamin diphosphate (R00619, EC 2.7.6.2). Catalysed by thiamine pyrophosphokinase: KSO_011540.
- 2-trans,6-trans-Farnesal <=> Farnesoic acid. 2-trans,6-trans-Farnesal + NAD+ + H2O <=> Farnesoic acid + NADH + H+ (R08146, EC 1.2.1.3). Catalysed by aldehyde dehydrogenase (NAD+): KSO_000645, KSO_005720, KSO_009835.
- 3-Ureidopropionate <=> beta-Alanine. 3-Ureidopropionate + H2O <=> beta-Alanine + CO2 + Ammonia (R00905, EC 3.5.1.6). Catalysed by beta-ureidopropionase / N-carbamoyl-L-amino-acid hydrolase: KSO_016950.
- (R)-3-Ureidoisobutyrate <=> (R)-3-Amino-2-methylpropanoate. (R)-3-Ureidoisobutyrate + H2O <=> (R)-3-Amino-2-methylpropanoate + CO2 + Ammonia (R04666, EC 3.5.1.6). Catalysed by beta-ureidopropionase / N-carbamoyl-L-amino-acid hydrolase: KSO_016950.
- (S)-Allantoin <=> Allantoate. (S)-Allantoin + H2O <=> Allantoate (R02425, EC 3.5.2.5). Catalysed by allantoinase: KSO_004385.
- L-Threonine <=> 2-Oxobutanoate. L-Threonine <=> 2-Oxobutanoate + Ammonia (R00996, EC 4.3.1.19). Catalysed by threonine dehydratase: KSO_009475.
- Pimelate <=> Pimeloyl-CoA. ATP + Pimelate + CoA <=> AMP + Diphosphate + Pimeloyl-CoA (R03209, EC 6.2.1.14). Catalysed by 6-carboxyhexanoate--CoA ligase: KSO_010220.
- 7,8-Dihydroneopterin 3'-triphosphate <=> 6-Pyruvoyltetrahydropterin. 7,8-Dihydroneopterin 3'-triphosphate <=> 6-Pyruvoyltetrahydropterin + Triphosphate (R04286, EC 4.2.3.12). Catalysed by 6-pyruvoyltetrahydropterin/6-carboxytetrahydropterin synthase: KSO_012610.
- Ammonia <=> L-Glutamine. ATP + L-Glutamate + Ammonia <=> ADP + Orthophosphate + L-Glutamine (R00253, EC 6.3.1.2). Catalysed by glutamine synthetase: KSO_010700.
- (2R)-3-Sulfolactate <=> 3-Sulfopyruvate. (2R)-3-Sulfolactate + NAD+ <=> 3-Sulfopyruvate + NADH + H+ (R07136, EC 1.1.1.37). Catalysed by malate dehydrogenase: KSO_005950.
- L-Arginine <=> L-Ornithine + Urea. L-Arginine + H2O <=> L-Ornithine + Urea (R00551, EC 3.5.3.1). Catalysed by arginase: KSO_000460.
- D-Glucuronate <=> D-Fructuronate (R01482, EC 5.3.1.12). Catalysed by glucuronate isomerase: KSO_013380.
- 3-Oxopropanoate <=> Acetyl-CoA. 3-Oxopropanoate + CoA + NAD+ <=> Acetyl-CoA + CO2 + NADH + H+ (R00705, EC 1.2.1.18, 1.2.1.27). Catalysed by malonate-semialdehyde dehydrogenase (acetylating) / methylmalonate-semialdehyde dehydrogenase: KSO_000700.
- 3-Oxopropanoate <=> Acetyl-CoA. 3-Oxopropanoate + CoA + NADP+ <=> Acetyl-CoA + CO2 + NADPH + H+ (R00706, EC 1.2.1.18). Catalysed by malonate-semialdehyde dehydrogenase (acetylating) / methylmalonate-semialdehyde dehydrogenase: KSO_000700.
- O-Phospho-L-homoserine <=> L-Threonine. O-Phospho-L-homoserine + H2O <=> L-Threonine + Orthophosphate (R01466, EC 4.2.3.1). Catalysed by threonine synthase: KSO_004455.
- Reduced FMN <=> FMN. Reduced FMN + NAD+ <=> FMN + NADH + H+ (R05705, EC 1.5.1.39). Catalysed by FMN reductase [NAD(P)H]: KSO_017635.
- L-Ribulose 5-phosphate <=> D-Xylulose 5-phosphate (R05850, EC 5.1.3.4). Catalysed by L-ribulose-5-phosphate 4-epimerase: KSO_006130.
- Long-chain acyl-[acyl-carrier protein] <=> Pimeloyl-[acyl-carrier protein]. Long-chain acyl-[acyl-carrier protein] + 2 Reduced flavodoxin + 3 Oxygen <=> Pimeloyl-[acyl-carrier protein] + n-Alkanal + 2 Oxidized flavodoxin + 3 H2O (R10123, EC 1.14.14.46). Catalysed by pimeloyl-[acyl-carrier protein] synthase: KSO_010245.
- UDP-glucose <=> Amylose. UDP-glucose + Amylose <=> UDP + Amylose (R00292, EC 2.4.1.11). Catalysed by glycogen synthase: KSO_000320.
- L-Serine <=> Pyruvate. L-Serine <=> Pyruvate + Ammonia (R00220, EC 4.3.1.17, 4.3.1.19). Catalysed by L-serine dehydratase: KSO_011510, KSO_011515; threonine dehydratase: KSO_009475.
- 3-Aminopropanal <=> beta-Alanine. 3-Aminopropanal + NAD+ + H2O <=> beta-Alanine + NADH + H+ (R00904, EC 1.2.1.3). Catalysed by aldehyde dehydrogenase (NAD+): KSO_000645, KSO_005720, KSO_009835.
- 8-Amino-7-(carboxyamino)nonanoate <=> Dethiobiotin. 8-Amino-7-(carboxyamino)nonanoate + ATP <=> Dethiobiotin + ADP + Orthophosphate (R12934, EC 6.3.3.3). Catalysed by dethiobiotin synthetase: bioD.
- UDP-N-acetyl-alpha-D-glucosamine <=> UDP-N-acetyl-2-amino-2-deoxy-D-glucuronate. UDP-N-acetyl-alpha-D-glucosamine + 2 NAD+ + H2O <=> UDP-N-acetyl-2-amino-2-deoxy-D-glucuronate + 2 NADH + 2 H+ (R00421, EC 1.1.1.136). Catalysed by UDP-N-acetyl-D-glucosamine dehydrogenase: KSO_003510.
- Decaprenol phosphate + UDP-N-acetyl-D-glucosamine <=> GlcNAc-pyrophosphoryldecaprenol. UDP-N-acetyl-D-glucosamine + Decaprenol phosphate <=> UMP + GlcNAc-pyrophosphoryldecaprenol (R12075, EC 2.7.8.35). Catalysed by UDP-GlcNAc:undecaprenyl-phosphate/decaprenyl-phosphate GlcNAc-1-phosphate transferase: KSO_002730.
- GDP-4-dehydro-6-deoxy-D-mannose <=> GDP-4-amino-4,6-dideoxy-alpha-D-mannose. GDP-4-amino-4,6-dideoxy-alpha-D-mannose + 2-Oxoglutarate <=> GDP-4-dehydro-6-deoxy-D-mannose + L-Glutamate (R10460, EC 2.6.1.102). Catalysed by perosamine synthetase: KSO_003525.
- S-Adenosyl-L-methionine <=> S-Adenosyl-L-homocysteine. S-Adenosyl-L-methionine + DNA cytosine <=> S-Adenosyl-L-homocysteine + 5-Methylcytosine in DNA (R04858, EC 2.1.1.37). Catalysed by DNA (cytosine-5)-methyltransferase 1: KSO_006960.
- 1D-myo-Inositol 3-phosphate <=> myo-Inositol. 1D-myo-Inositol 3-phosphate + H2O <=> myo-Inositol + Orthophosphate (R01187, EC 3.1.3.25). Catalysed by myo-inositol-1(or 4)-monophosphatase: KSO_012090, KSO_018595.
- N4-Acetylaminobutanal <=> 4-Acetamidobutanoate. N4-Acetylaminobutanal + NAD+ + H2O <=> 4-Acetamidobutanoate + NADH + H+ (R05050, EC 1.2.1.3). Catalysed by aldehyde dehydrogenase (NAD+): KSO_000645, KSO_005720, KSO_009835.
- 1-Acyl-sn-glycerol 3-phosphate <=> Phosphatidate. Phosphatidate + CoA <=> 1-Acyl-sn-glycerol 3-phosphate + Acyl-CoA (R02241, EC 2.3.1.51). Catalysed by 1-acyl-sn-glycerol-3-phosphate acyltransferase: KSO_009460, KSO_014990.
- [Lipoyl-carrier protein E2]-N6-octanoyl-L-lysine <=> Enzyme N6-(dihydrolipoyl)lysine. [Lipoyl-carrier protein E2]-N6-octanoyl-L-lysine + [Fe-S] cluster scaffold protein carrying a [4Fe-4S]2+ cluster + 2 S-Adenosyl-L-methionine + 2 Reduced [2Fe-2S] ferredoxin + 8 H+ <=> Enzyme N6-(dihydrolipoyl)lysine + [Fe-S] cluster scaffold protein + 2 Hydrogen sulfide + 4 Fe2+ + 2 L-Methionine + 2 5'-Deoxyadenosine + 2 Oxidized [2Fe-2S] ferredoxin (R12423, EC 2.8.1.8). Catalysed by lipoyl synthase: KSO_004420.
- 2,5-Dioxopentanoate <=> 2-Oxoglutarate. 2,5-Dioxopentanoate + NADP+ + H2O <=> 2-Oxoglutarate + NADPH + H+ (R00264, EC 1.2.1.3). Catalysed by aldehyde dehydrogenase (NAD+): KSO_000645, KSO_005720, KSO_009835.
- dTDP-4-amino-4,6-dideoxy-D-galactose <=> dTDP-4-acetamido-4,6-dideoxy-alpha-D-galactose. Acetyl-CoA + dTDP-4-amino-4,6-dideoxy-D-galactose <=> CoA + dTDP-4-acetamido-4,6-dideoxy-alpha-D-galactose (R10142, EC 2.3.1.210). Catalysed by dTDP-4-amino-4,6-dideoxy-D-galactose acyltransferase: KSO_001520.
- L-Ornithine <=> D-Ornithine (R00672, EC 5.1.1.10). Catalysed by amino-acid racemase: KSO_017005.
- L-Arogenate <=> L-Phenylalanine. L-Arogenate <=> L-Phenylalanine + H2O + CO2 (R00691, EC 4.2.1.51). Catalysed by prephenate dehydratase: KSO_006585.
- L-Glutamate 5-semialdehyde <=> L-Glutamate. L-Glutamate 5-semialdehyde + NADP+ + H2O <=> L-Glutamate + NADPH + H+ (R13148, EC 1.2.1.88). Catalysed by 1-pyrroline-5-carboxylate dehydrogenase: KSO_001570, KSO_017935.
- Nitrate <=> Nitrite. Nitrate + Hydroquinone <=> Nitrite + Quinone + H2O (R09497, EC 1.7.5.1). Catalysed by nitrate reductase / nitrite oxidoreductase, alpha subunit: narG; nitrate reductase / nitrite oxidoreductase, beta subunit: narH; nitrate reductase gamma subunit: KSO_001825.
- D-Glucose 1-phosphate <=> D-Glucose 6-phosphate (R08639, EC 5.4.2.2). Catalysed by phosphoglucomutase: KSO_015090.
- UDP-N-acetyl-alpha-D-glucosamine <=> UDP-N-acetyl-D-mannosamine (R00420, EC 5.1.3.14). Catalysed by UDP-N-acetylglucosamine 2-epimerase (non-hydrolysing): KSO_002665.
- Hexadecanoic acid <=> Palmitoyl-CoA. ATP + Hexadecanoic acid + CoA <=> AMP + Palmitoyl-CoA + Diphosphate (R01280, EC 6.2.1.3). Catalysed by long-chain-fatty-acid---CoA ligase: KSO_006240, KSO_014625.
- D-Ribose 5-phosphate <=> 5-Phospho-alpha-D-ribose 1-diphosphate. ATP + D-Ribose 5-phosphate <=> AMP + 5-Phospho-alpha-D-ribose 1-diphosphate (R01049, EC 2.7.6.1). Catalysed by ribose-phosphate pyrophosphokinase: KSO_019145.
- D-Ribose 5-phosphate + D-Glyceraldehyde 3-phosphate + L-Glutamine <=> Pyridoxal phosphate. D-Ribose 5-phosphate + D-Glyceraldehyde 3-phosphate + L-Glutamine <=> Pyridoxal phosphate + L-Glutamate + 3 H2O + Orthophosphate (R10089, EC 4.3.3.6). Catalysed by pyridoxal 5'-phosphate synthase pdxS subunit: KSO_019355; pyridoxal 5'-phosphate synthase pdxT subunit: KSO_019350.
- 2-Oxoadipate <=> Glutaryl-CoA. 2-Oxoadipate + CoA + NAD+ <=> Glutaryl-CoA + CO2 + NADH + H+ (R01933, EC 1.2.1.-). Catalysed by dihydrolipoyl dehydrogenase: KSO_008225, KSO_012135, acoL; 2-oxoglutarate dehydrogenase E2 component (dihydrolipoamide succinyltransferase): KSO_009805.
- Cadaverine <=> N-Hydroxycadaverine. Cadaverine + FADH2 + Oxygen <=> N-Hydroxycadaverine + FAD + H2O (R13598, EC 1.14.13.-). Catalysed by putrescine/cadaverine/1,3-diaminopropane N-hydroxylase: KSO_014840.
- Malonyl-[acyl-carrier protein] + Hexadecanoyl-[acp] <=> 3-Oxostearoyl-[acp]. Hexadecanoyl-[acp] + Malonyl-[acyl-carrier protein] <=> 3-Oxostearoyl-[acp] + Acyl-carrier protein + CO2 (R07762, EC 2.3.1.179). Catalysed by 3-oxoacyl-[acyl-carrier-protein] synthase II: KSO_014170, KSO_016740.
- 3-Oxostearoyl-[acp] <=> (3R)-3-Hydroxyoctadecanoyl-[acyl-carrier protein]. 3-Oxostearoyl-[acp] + NADPH + H+ <=> (3R)-3-Hydroxyoctadecanoyl-[acyl-carrier protein] + NADP+ (R07763, EC 1.1.1.100). Catalysed by 3-oxoacyl-[acyl-carrier protein] reductase: KSO_003715, fabG, KSO_008375, KSO_011485.
- (3R)-3-Hydroxyoctadecanoyl-[acyl-carrier protein] <=> (2E)-Octadecenoyl-[acp]. (3R)-3-Hydroxyoctadecanoyl-[acyl-carrier protein] <=> (2E)-Octadecenoyl-[acp] + H2O (R07764, EC 2.3.1.-, 4.2.1.-). Catalysed by 3-hydroxyacyl-[acyl-carrier-protein] dehydratase: fabZ.
- (2E)-Octadecenoyl-[acp] <=> Octadecanoyl-[acyl-carrier protein]. (2E)-Octadecenoyl-[acp] + NADH + H+ <=> Octadecanoyl-[acyl-carrier protein] + NAD+ (R07765, EC 1.3.1.9). Catalysed by enoyl-[acyl-carrier protein] reductase I: KSO_013975.
- Octanoic acid <=> [Lipoyl-carrier protein E2]-N6-octanoyl-L-lysine. ATP + Octanoic acid + Lipoyl-carrier protein E2 <=> [Lipoyl-carrier protein E2]-N6-octanoyl-L-lysine + AMP + Diphosphate (R12429, EC 6.3.1.20). Catalysed by lipoate---protein ligase: KSO_014635.
- Retinol <=> Retinal. Retinol + NAD+ <=> Retinal + NADH + H+ (R02124, EC 1.1.1.1). Catalysed by S-(hydroxymethyl)glutathione dehydrogenase / alcohol dehydrogenase: KSO_016805, KSO_017895; alcohol dehydrogenase, propanol-preferring: KSO_010635.
- CoA <=> Acyl-carrier protein. CoA + Apo-[acyl-carrier protein] <=> Adenosine 3',5'-bisphosphate + Acyl-carrier protein (R01625, EC 2.7.8.7, 2.7.8.-). Catalysed by holo-[acyl-carrier protein] synthase: acpS (KSO_017220); 4'-phosphopantetheinyl transferase: KSO_017820.
- Butanoyl-CoA <=> Acetoacetyl-CoA. Butanoyl-CoA + Acetoacetate <=> Butanoic acid + Acetoacetyl-CoA (R01365, EC 2.8.3.9). Catalysed by acetate CoA/acetoacetate CoA-transferase alpha subunit: KSO_009565; acetate CoA/acetoacetate CoA-transferase beta subunit: KSO_009570.
- Acetoacetyl-CoA <=> Acetoacetate. Succinyl-CoA + Acetoacetate <=> Succinate + Acetoacetyl-CoA (R00410, EC 2.8.3.5). Catalysed by 3-oxoacid CoA-transferase subunit A: KSO_010255; 3-oxoacid CoA-transferase subunit B: KSO_010260.
- Acetoacetyl-CoA <=> Acetoacetate. Acetoacetyl-CoA + Acetate <=> Acetoacetate + Acetyl-CoA (R01359, EC 2.8.3.8). Catalysed by acetate CoA/acetoacetate CoA-transferase alpha subunit: KSO_009565; acetate CoA/acetoacetate CoA-transferase beta subunit: KSO_009570.
- Acetoacetyl-CoA <=> (S)-3-Hydroxybutanoyl-CoA. (S)-3-Hydroxybutanoyl-CoA + NADP+ <=> Acetoacetyl-CoA + NADPH + H+ (R01976, EC 1.1.1.157). Catalysed by 3-hydroxybutyryl-CoA dehydrogenase: KSO_008175.
- 3-Oxopropanoate <=> beta-Alanine. beta-Alanine + 2-Oxoglutarate <=> 3-Oxopropanoate + L-Glutamate (R00908, EC 2.6.1.19). Catalysed by 4-aminobutyrate aminotransferase / (S)-3-amino-2-methylpropionate transaminase / 5-aminovalerate transaminase: KSO_017615.
- Propanoyl-CoA <=> Propanoyl phosphate. Propanoyl-CoA + Orthophosphate <=> Propanoyl phosphate + CoA (R00921, EC 2.3.1.8). Catalysed by phosphate acetyltransferase: eutD.
- Propanoyl-CoA <=> 2-Methylacetoacetyl-CoA. Propanoyl-CoA + Acetyl-CoA <=> CoA + 2-Methylacetoacetyl-CoA (R00927, EC 2.3.1.16). Catalysed by acetyl-CoA acyltransferase: KSO_004190.
- Propanoyl-CoA <=> Enzyme N6-(S-propyldihydrolipoyl)lysine. Propanoyl-CoA + Enzyme N6-(dihydrolipoyl)lysine <=> CoA + Enzyme N6-(S-propyldihydrolipoyl)lysine (R10998, EC 2.3.1.168). Catalysed by 2-oxoisovalerate dehydrogenase E2 component (dihydrolipoyl transacylase): KSO_008240.
- Fumarate <=> L-Aspartate. L-Aspartate <=> Fumarate + Ammonia (R00490, EC 4.3.1.1). Catalysed by aspartate ammonia-lyase: KSO_008550.
- L-Glutamate <=> L-Glutamine. L-Glutamine + H2O <=> L-Glutamate + Ammonia (R00256, EC 3.5.1.2, 6.3.5.5). Catalysed by glutaminase: KSO_012030, KSO_018260; carbamoyl-phosphate synthase large subunit: carB; carbamoyl-phosphate synthase small subunit: KSO_011690, KSO_014230; phosphoribosylformylglycinamidine synthase subunit PurQ / glutaminase: KSO_016335.
- 2-Oxoglutaramate <=> 2-Oxoglutarate. 2-Oxoglutaramate + H2O <=> 2-Oxoglutarate + Ammonia (R00269, EC 3.5.1.3). Catalysed by omega-amidase: KSO_012690.
- L-Glutamate <=> D-Glutamate (R00260, EC 5.1.1.3). Catalysed by glutamate racemase: KSO_006320.
- 2-Oxoglutarate <=> L-Glutamate. 2 L-Glutamate + NADP+ <=> L-Glutamine + 2-Oxoglutarate + NADPH + H+ (R00114, EC 1.4.1.13). Catalysed by glutamate synthase (NADPH) large chain: KSO_010055; glutamate synthase (NADPH) small chain: gltD.
- L-Glutamate <=> (S)-1-Pyrroline-5-carboxylate. (S)-1-Pyrroline-5-carboxylate + NAD+ + 2 H2O <=> L-Glutamate + NADH + H+ (R00707, EC 1.2.1.88). Catalysed by 1-pyrroline-5-carboxylate dehydrogenase: KSO_001570, KSO_017935.
- 2-Oxoglutarate <=> L-Glutamate. L-Glutamate + NAD+ + H2O <=> 2-Oxoglutarate + Ammonia + NADH + H+ (R00243, EC 1.4.1.2). Catalysed by glutamate dehydrogenase: KSO_001565, KSO_008855.
- Glyoxylate <=> Glycolate. Glycolate + NADP+ <=> Glyoxylate + NADPH + H+ (R00465, EC 1.1.1.79). Catalysed by glyoxylate/hydroxypyruvate/2-ketogluconate reductase: KSO_003140.
- (4R)-4-Hydroxy-2-oxoglutarate <=> L-erythro-4-Hydroxyglutamate. L-erythro-4-Hydroxyglutamate + 2-Oxoglutarate <=> (4R)-4-Hydroxy-2-oxoglutarate + L-Glutamate (R05052, EC 2.6.1.1). Catalysed by aspartate aminotransferase: KSO_009160; aspartate aminotransferase: KSO_014975.
- L-erythro-4-Hydroxyglutamate <=> L-1-Pyrroline-3-hydroxy-5-carboxylate. L-1-Pyrroline-3-hydroxy-5-carboxylate + NAD+ + 2 H2O <=> L-erythro-4-Hydroxyglutamate + NADH + H+ (R04444, EC 1.2.1.88). Catalysed by 1-pyrroline-5-carboxylate dehydrogenase: KSO_001570, KSO_017935.
- L-erythro-4-Hydroxyglutamate <=> L-1-Pyrroline-3-hydroxy-5-carboxylate. L-1-Pyrroline-3-hydroxy-5-carboxylate + NADP+ + 2 H2O <=> L-erythro-4-Hydroxyglutamate + NADPH + H+ (R04445, EC 1.2.1.88). Catalysed by 1-pyrroline-5-carboxylate dehydrogenase: KSO_001570, KSO_017935.
- L-erythro-4-Hydroxyglutamate <=> L-4-Hydroxyglutamate semialdehyde. L-erythro-4-Hydroxyglutamate + NADH + H+ <=> L-4-Hydroxyglutamate semialdehyde + NAD+ + H2O (R05051, EC 1.2.1.88). Catalysed by 1-pyrroline-5-carboxylate dehydrogenase: KSO_001570, KSO_017935.
- (4R)-4-Hydroxy-2-oxoglutarate <=> L-erythro-4-Hydroxyglutamate. D-Aspartate + (4R)-4-Hydroxy-2-oxoglutarate <=> Oxaloacetate + L-erythro-4-Hydroxyglutamate (R05053, EC 2.6.1.21). Catalysed by D-alanine transaminase: KSO_014925.
- Glyoxylate <=> Glycolate. Glycolate + Acceptor <=> Glyoxylate + Reduced acceptor (R00476, EC 1.1.99.14). Catalysed by glycolate dehydrogenase FAD-linked subunit: KSO_006175; glycolate dehydrogenase iron-sulfur subunit: KSO_006170.
